One subsystem of Gut microbiome atlas model msp_0205, a genome-scale metabolic model of Firmicutes bacterium CAG:124 (metagenomic species pangenome msp_0205): 3 reactions.
The model file names no subsystems; reactions are grouped by the subsystem or pathway that their identifiers have in BiGG, VMH, KEGG or MetaCyc, so a group may be only a fragment of its pathway.

reaction | equation | compartment | EC | gene rule | PMID
S-Adenosyl-L-methionine:zymosterol C-methyltransferase | S-Adenosyl-L-methionine + Zymosterol → S-Adenosyl-homocysteine + H+ + Fecosterol | cytosol | 2.1.1.41 | - | -
S-adenosyl-L-methionine:24-methylenelophenol C-methyltransferase | S-Adenosyl-L-methionine + 24-Methylene lophenol → S-Adenosyl-homocysteine + H+ + 24-Ethylidene lophenol | cytosol | 2.1.1.143 | - | -
rxn07312 | S-Adenosyl-L-methionine + Cycloartenol → S-Adenosyl-homocysteine + H+ + 24-Methylenecycloartanol | cytosol | 2.1.1.41 | - | -

Subsystem: Steroid biosynthesis